Path2Models BMID000000140870: Benzoxazinoid biosynthesis
Organism: Yersinia pestis (strain D106004)
1 reaction and 1 gene.
The model assigns no subsystems; reactions are grouped by the KEGG pathway of their KEGG reaction, so a group may be only a fragment of its pathway. Arrows are two-way because the pipeline did not curate directions.

1. (1S,2R)-1-C-(indol-3-yl)glycerol 3-phosphate D-glyceraldehyde-3-phosphate-lyase, EC 4.1.2.8, 4.2.1.20
   indole + D-glyceraldehyde 3-phosphate ⇌ (1S,2R)-1-C-(indol-3-yl)glycerol 3-phosphate(2-)  (intracellular)
   Genes: YPD4_1937